One subsystem of AGORA2 Streptococcus agalactiae GB00012, a genome-scale metabolic model of Streptococcus agalactiae GB00012, version 2.01: 4 reactions and 3 genes.

reaction | equation | compartment | EC | gene rule | PMID
Dimethylallyltranstransferase | Dimethylallyl diphosphate + Isopentenyl diphosphate -> Geranyl diphosphate + Diphosphate | cytosol | 2.5.1.1 | unknown gene and SAG0302_RS117390 and unknown genes | -
Geranyltranstransferase | Geranyl diphosphate + Isopentenyl diphosphate -> Farnesyl diphosphate + Diphosphate | cytosol | 2.5.1.10 | (unknown gene and SAG0302_RS117390 and unknown genes or SAG0302_RS117390 | -
Farnesyltranstransferase | Farnesyl diphosphate + Isopentenyl diphosphate -> 2-trans,6-trans,10-trans-geranylgeranyl diphosphate(3-) + Diphosphate | cytosol | 2.5.1.29 | SAG0302_RS114910 | -
Farnesyltranstransferase (Trans, Trans, Cis-Geranylgeranyl Diphosphate-Generating) | Farnesyl diphosphate + Isopentenyl diphosphate -> Diphosphate + trans,trans,cis-Geranylgeranyl diphosphate | cytosol | 2.5.1.- | SAG0302_RS116085 | -

Subsystem: Cholesterol metabolism